A KEGG organism pathway
Organism: Arthrobacter sp. YC-RL1 (Prokaryotes > Bacteria > Actinomycetota > Arthrobacter)
Derived from the reference map by orthology, which does not show that the pathway is active here.

[Genes]
ATC04_00825: single-stranded DNA-binding protein [K03111]
ATC04_05685: hypothetical protein [K03111]
ATC04_08380: hypothetical protein [K03111]
ATC04_18430: single-stranded DNA-binding protein [K03111]
ATC04_00640: recombinase RecF [K03629]
ATC04_09470: DNA repair protein RecO [K03584]
ATC04_12660: DNA recombination/repair protein RecA [K03553]
ATC04_07985: DNA polymerase I [K02335; EC 2.7.7.7]
ATC04_09120: Holliday junction ATP-dependent DNA helicase RuvA [K03550]
ATC04_09125: ATP-dependent DNA helicase RuvB [K03551; EC 5.6.2.4]
ATC04_09115: Holliday junction resolvase [K01159; EC 3.1.21.10]
ATC04_10640: ATP-dependent DNA helicase RecG [K03655; EC 5.6.2.4]
ATC04_07395: DNA polymerase III subunit alpha [K02337; EC 2.7.7.7]
ATC04_00645: DNA polymerase III subunit beta [K02338; EC 2.7.7.7]
ATC04_16440: hypothetical protein [K02343; EC 2.7.7.7]
ATC04_09385: DNA polymerase III subunit delta [K02340; EC 2.7.7.7]
ATC04_15520: DNA polymerase III subunit delta' [K02341; EC 2.7.7.7]
ATC04_06980: DNA polymerase III subunit epsilon [K02342; EC 2.7.7.7]
ATC04_08550: DNA polymerase III subunit epsilon [K02342; EC 2.7.7.7]
ATC04_11600: exonuclease [K02342; EC 2.7.7.7]
ATC04_09315: primosomal protein PriA [K04066; EC 5.6.2.4]

The pathway described above: Homologous recombination - Arthrobacter sp. YC-RL1
KEGG pathway ary03440
Class: Genetic Information Processing > Replication and repair
